# De Novo Triacylglycerol Biosynthesis TG(20:0/16:0/18:3(9Z,12Z,15Z)) (SMP0152611)

Organism: Bos taurus
Category: Metabolite Pathway / Metabolic
Propagated by homology from SMP0018926

## Description
A triglyceride (TG, triacylglycerol, TAG, or triacylglyceride) is an ester derived from glycerol and three fatty acids. Triglycerides are the main constituents of body fat in humans and other animals, as well as vegetable fat. They are also present in the blood to enable the bidirectional transference of adipose fat and blood glucose from the liver, and are a major component of human skin oils. (Wikipedia) De novo biosynthesis of triglycerides is also known as the phosphatidic acid pathway, and it is mainly associated with the liver and adipose tissue. All membrane-localized enzymes are coloured dark green in the image. First, dihydroxyacetone phosphate (or glycerone phosphate) from glycolysis is used by the cytosolic enzyme glycerol-3-phosphate dehydrogenase [NAD(+)] to synthesize sn-glycerol 3-phosphate. Second, the mitochondrial outer membrane enzyme glycerol-3-phosphate acyltransferase esterifies an acyl-group to the sn-1 position of sn-glycerol 3-phosphate to form 1-acyl-sn-glycerol 3-phosphate (lysophosphatidic acid or LPA). The next three steps are localized to the endoplasmic reticulum membrane. The enzyme 1-acyl-sn-glycerol-3-phosphate acyltransferase converts LPA into phosphatidic acid (1,2-diacyl-sn-glycerol 3-phosphate) by esterifying an acyl-group to the sn-2 position of the glycerol backbone. Next, magnesium-dependent phosphatidate phosphatase catalyzes the conversion of phosphatidic acid into diacylglycerol. Last, the enzyme diacylglycerol O-acyltransferase synthesizes triacylglycerol from diacylglycerol and a fatty acyl-CoA.

## Reactions among these elements
1. PA(20:0/16:0) + Water => DG(20:0/16:0/0:0) + Phosphate; catalysed by Phosphatidate phosphatase
2. DG(20:0/16:0/0:0) + α-Linolenoyl-CoA => TG(20:0/16:0/18:3(9Z,12Z,15Z)) + Coenzyme A; catalysed by Diacylglycerol O-acyltransferase
3. Dihydroxyacetone phosphate + NADH => Glycerol 3-phosphate + NAD; catalysed by Glycerol-3-phosphate dehydrogenase [NAD(+)], cytoplasmic (GPD1)
4. Eicosanoyl-CoA + Glycerol 3-phosphate => Coenzyme A + LysoPA(20:0/0:0); catalysed by Glycerol-3-phosphate acyltransferase (GNPAT)

## Proteins
Glycerol-3-phosphate dehydrogenase [NAD(+)], cytoplasmic (GPD1, Q5EA88)

## Metabolites
Coenzyme A; DG(20:0/16:0/0:0); Dihydroxyacetone phosphate; Eicosanoyl-CoA; Glycerol 3-phosphate; Hydrogen Ion; LysoPA(20:0/0:0); NAD; NADH; PA(20:0/16:0); Phosphate; TG(20:0/16:0/18:3(9Z,12Z,15Z)); Water; α-Linolenoyl-CoA

## References
PMID 16305752, PMID 16276094, PMID 11860120, PMID 19393038, PMID 11827942, PMID 12077321